749219.3 (emmamglass/Bacterial_Pathogens_GENRE_Database): Nitrogen metabolism
Organism: Moraxella catarrhalis RH4
10 reactions and 21 genes.
The model file names no subsystems; reactions are grouped by the subsystem or pathway that their identifiers have in BiGG, VMH, KEGG or MetaCyc, so a group may be only a fragment of its pathway.
Identifiers like mct:MCR_1126 are KEGG genes, often of other species, which seem to stand in for this genome's matching genes.

- Carbamate + ATP <-> ADP + Carbamoylphosphate in the cytosol. ATP:carbamate phosphotransferase (EC 2.7.2.2), encoded by mct:MCR_1126 or haxi:HAALTHF_04080n or mct:MCR_1119.
- R-CN + 2 H2O <-> Carboxylic acid + NH3 in the cytosol. Nitrile aminohydrolase (EC 3.5.5.1, 3.5.5.2, 3.5.5.5), encoded by amc:MADE_1001325.
- N2 + 16 H2O + 16 ATP + 8 Reducedferredoxin <-> 16 ADP + 16 Phosphate + 2 NH3 + 6 H+ + 8 Oxidizedferredoxin + H2 in the cytosol. reduced ferredoxin:dinitrogen oxidoreductase (ATP-hydrolysing) (EC 1.18.6.1), encoded by dku:Desku_2205 or cbe:Cbei_1999 or pdu:PDUR_13315.
- H2O + Nitrite + A <-> Nitrate + AH2 in the cytosol. nitrite:acceptor oxidoreductase (EC 1.7.99.4), encoded by sec:SCH_1578 or mct:MCR_0749 or vct:JV59_18560 or mct:MCR_0747 or csz:CSSP291_07365 or mct:MCR_0746.
- 2 NO + AH2 <-> Nitrous oxide + H2O + A in the cytosol. Nitrous-Oxide:Ferricytochrome-C Oxidoreductase (EC 1.7.2.5), encoded by mct:MCR_0131 or skl:C7J89_08795 or mag:amb2944.
- H2O + N2 + A <-> Nitrous oxide + AH2 in the cytosol. Nitrogen:Ferricytochrome-C Oxidoreductase (N2O-Forming) (EC 1.7.2.4), no gene assigned.
- 3 NADH + 4 H+ + Nitrite -> NH4OH + H2O + 3 NAD in the cytosol. ammonium-hydroxide:NADP+ oxidoreductase (EC 1.7.1.4), encoded by aprs:BI364_15200.
- 2 H2O + NH3 + 6 Cytochrome c3+ <-> 7 H+ + Nitrite + 6 Cytochrome c2+ in the cytosol. ammonia:ferricytochrome-c oxidoreductase (EC 1.7.2.2), encoded by prag:EKN56_20175 or cyo:CD187_22175.
- H+ + Nitrite + Cytochrome c2+ <-> H2O + Cytochrome c3+ + NO in the cytosol. Nitrite Reductase (No-Forming) (EC 1.7.2.1), encoded by put:PT7_3282 or mct:MCR_0135.
- Oxidized azurin + H2O + NO <-> Reduced azurin + H+ + Nitrite in the cytosol. Nitric-Oxide:Oxidized Azurin Oxidoreductase (EC 1.7.2.1), encoded by put:PT7_3282 or mct:MCR_0135.